Transport, extracellular in Mus musculus (part 7 of 11)
Subsystem of Mus musculus (BaloniLab/iMiceBrain), a genome-scale metabolic model of Mus musculus. It holds 1865 reactions and 261 genes.

reaction | equation | compartment | EC | gene rule | PMID
Gp1c hs transport | Gp1C [cytoplasm] <=> Gp1C [extracellular] | several | - | - | -
Gq1balpha hs transport | Gq1Balpha [cytoplasm] <=> Gq1Balpha [extracellular] | several | - | - | -
Gq1b hs transport | Gq1B [cytoplasm] <=> Gq1B [extracellular] | several | - | - | -
Guanosine facilated transport in cytosol | Guanosine [extracellular] <=> Guanosine [cytoplasm] | several | - | Slc29a2 or Slc29a1 | -
Gt1a hs transport | Gt1A [cytoplasm] <=> Gt1A [extracellular] | several | - | - | -
Hydrogen peroxide transport via diffusion | Hydrogen Peroxide [extracellular] <=> Hydrogen Peroxide [cytoplasm] | several | - | - | -
Hydroxylated estrogen derivative transport | 4-Hydroxyestradiol [cytoplasm] <=> 4-Hydroxyestradiol [extracellular] | several | - | - | -
Hydroxyphenylacetate transport via diffusion | 4-Hydroxyphenylacetate [cytoplasm] <=> 4-Hydroxyphenylacetate [extracellular] | several | - | - | -
Heparan sulfate transport, golgi to extracellular | Heparan Sulfate Proteoglycan [Golgi] => Heparan Sulfate Proteoglycan [extracellular] | several | - | - | -
Inosine transport (diffusion) | Inosine [extracellular] <=> Inosine [cytoplasm] | several | - | Slc29a2 or Slc29a1 | -
Inositol transport in via proton symport | H+ [extracellular] + Myo-Inositol [extracellular] <=> H+ [cytoplasm] + Myo-Inositol [cytoplasm] | several | - | Slc2a13 | -
Inositol transport via sodium symport | Sodium [extracellular] + Myo-Inositol [extracellular] <=> Sodium [cytoplasm] + Myo-Inositol [cytoplasm] | several | - | Slc5a3 | -
Keratan sulfate II (core2) transport, golgi to extracellular | Keratan Sulfate Ii (Core 2-Linked) [Golgi] => Keratan Sulfate Ii (Core 2-Linked) [extracellular] | several | - | - | -
Keratan sulfate II (core4) transport, golgi to extracellular | Keratan Sulfate Ii (Core 4-Linked) [Golgi] => Keratan Sulfate Ii (Core 4-Linked) [extracellular] | several | - | - | -
Lactose transport from Golgi to extracellular (via vesicle) | Lactose [Golgi] => Lactose [extracellular] | several | - | - | -
Transport of Lipoate  via Sodium Symport | H2O [cytoplasm] + ATP [cytoplasm] + Sodium [extracellular] + Lipoate [extracellular] => ADP [cytoplasm] + H+ [cytoplasm] + Orthophosphate [cytoplasm] + Sodium [cytoplasm] + Lipoate [cytoplasm] | several | - | Slc5a6 | -
Lysophosphatidylcholine Transport | 1-Acyl-Sn-Glycero-3-Phosphocholine [extracellular] <=> 1-Acyl-Sn-Glycero-3-Phosphocholine [cytoplasm] | several | - | - | -
Monoacylglycerol 2 Transport | Monoacylglycerol 2 [extracellular] <=> Monoacylglycerol 2 [cytoplasm] | several | - | - | -
Maltose transport (uniport) | Maltose [extracellular] <=> Maltose [cytoplasm] | several | - | Slc2a3 | -
Mannose transport (uniport) | D-Mannose [extracellular] <=> D-Mannose [cytoplasm] | several | - | Slc2a1 or Slc2a3 or Slc2a2 | -
Methanol diffusion | Methanol [extracellular] <=> Methanol [cytoplasm] | several | - | - | -
Sodium transport (uniport) | Sodium [extracellular] <=> Sodium [cytoplasm] | several | - | Slc5a3 or Slc5a1 or Slc5a5 | -
Sodium/ammonium proton antiporter | Sodium [cytoplasm] + Ammonium [extracellular] <=> Ammonium [cytoplasm] + Sodium [extracellular] | several | - | Slc9a1 or Slc9a3 or Slc9a2 | -
Nicotinamide acid uptake | Nicotinamide [extracellular] => Nicotinamide [cytoplasm] | several | - | - | -
NO transport (diffusion) | Nitric Oxide [extracellular] <=> Nitric Oxide [cytoplasm] | several | - | - | -
Norepinephrine sulfate transport (diffusion) | Sulfate Derivative Of Norepinephrine [cytoplasm] => Sulfate Derivative Of Norepinephrine [extracellular] | several | - | - | -
Superoxide anion transport via diffusion (extracellular) | Superoxide [cytoplasm] <=> Superoxide [extracellular] | several | - | - | -
Oagd3 hs transport | 9-O-Acetylated Gd3 [cytoplasm] <=> 9-O-Acetylated Gd3 [extracellular] | several | - | - | -
Oagt3 hs transport | 9-O-Acetylated Gt3 [cytoplasm] <=> 9-O-Acetylated Gt3 [extracellular] | several | - | - | -
Octanoate transport via diffusion | Octanoate (N-C8:0) [extracellular] <=> Octanoate (N-C8:0) [cytoplasm] | several | - | - | -
Phosphatidylcholine transporter | H2O [cytoplasm] + ATP [cytoplasm] + Phosphatidylcholine [cytoplasm] => ADP [cytoplasm] + H+ [cytoplasm] + Orthophosphate [cytoplasm] + Phosphatidylcholine [extracellular] | several | - | Abcb4 or Abca1 | -
Phosphatidylethanolamine flippase | H2O [cytoplasm] + ATP [cytoplasm] + Phosphatidylethanolamine [extracellular] => ADP [cytoplasm] + H+ [cytoplasm] + Orthophosphate [cytoplasm] + Phosphatidylethanolamine [cytoplasm] | several | - | Atp8a1 or Atp10a or Abcb4 | -
Phosphatidylethanolamine Transport | Phosphatidylethanolamine [extracellular] <=> Phosphatidylethanolamine [cytoplasm] | several | - | - | -
Fatty acid transport via diffusion | Phytanate [extracellular] <=> Phytanate [cytoplasm] | several | - | - | -
Progesterone transport | Progesterone [extracellular] <=> Progesterone [cytoplasm] | several | - | - | -
D-proline reversible transport via proton symport | H+ [extracellular] + D-Proline [extracellular] <=> H+ [cytoplasm] + D-Proline [cytoplasm] | several | - | Slc36a1 | -
Retinoyl glucuronide efflux | Retinoyl Glucuronide [cytoplasm] => Retinoyl Glucuronide [extracellular] | several | - | - | -
D-ribose transport via diffusion | D-Ribose [extracellular] <=> D-Ribose [cytoplasm] | several | - | - | -
RTOTAL2 transport | R Total 2 Position [extracellular] <=> R Total 2 Position [cytoplasm] | several | - | - | -
Sphingosylphosphorylcholine transport (diffusion) | Sphingosylphosphorylcholine [cytoplasm] <=> Sphingosylphosphorylcholine [extracellular] | several | - | - | -
Sph1p transport | (2S,3R)-2-Azaniumyl-3-Hydroxyoctadecyl Phosphate [cytoplasm] <=> (2S,3R)-2-Azaniumyl-3-Hydroxyoctadecyl Phosphate [extracellular] | several | - | - | -
Sphingosine-1-phosphate transport | Sphingosine 1-Phosphate [cytoplasm] <=> Sphingosine 1-Phosphate [extracellular] | several | - | - | -
Succinate transport via sodium symport | 2 Sodium [extracellular] + Succinate [extracellular] <=> 2 Sodium [cytoplasm] + Succinate [cytoplasm] | several | - | Slc13a2 | -
D-tagatose uptake via diffusion | D-Tagatose [extracellular] => D-Tagatose [cytoplasm] | several | - | - | -
Thiocyanate transport via diffusion (cytosol to extracellular) | Thiocyanate [cytoplasm] => Thiocyanate [extracellular] | several | - | - | -
Tetrahydrofolate Transport via Anion Antiport | H2O [cytoplasm] + 5,6,7,8-Tetrahydrofolate [extracellular] <=> H2O [extracellular] + 5,6,7,8-Tetrahydrofolate [cytoplasm] | several | - | Slc19a1 | -
Thiamine Monophosphate Transport in via Anion Antiport | H2O [cytoplasm] + Thiamin Monophosphate [extracellular] <=> H2O [extracellular] + Thiamin Monophosphate [cytoplasm] | several | - | Slc19a1 | -
Thiamine Triphosphate Transport in via Anion Antiport | 3 H2O [extracellular] + Thiamine-Triphosphate [cytoplasm] => 3 H2O [cytoplasm] + Thiamine-Triphosphate [extracellular] | several | - | Slc19a1 | -
Thymd transport | Thymidine [extracellular] => Thymidine [cytoplasm] | several | - | Slc29a2 or Slc29a1 | -
Thymidine transport in via proton symport | H+ [extracellular] + Thymidine [extracellular] <=> H+ [cytoplasm] + Thymidine [cytoplasm] | several | - | Slc28a3 | -
Thymine reversible transport via facilated diffusion | Thymine [extracellular] <=> Thymine [cytoplasm] | several | - | Slc29a2 | -
Glucuronidated compound transport | H2O [cytoplasm] + ATP [cytoplasm] + Testosterone 3-Glucosiduronic Acid [cytoplasm] => ADP [cytoplasm] + H+ [cytoplasm] + Orthophosphate [cytoplasm] + Testosterone 3-Glucosiduronic Acid [extracellular] | several | - | Abcc1 | -
Sulfonated testosterone transport | Testosterone Sulfate [cytoplasm] <=> Testosterone Sulfate [extracellular] | several | - | - | -
Testosterone transport | Testosterone [extracellular] <=> Testosterone [cytoplasm] | several | - | - | -
Thiosulfate transport via sodium symport | 3 Sodium [extracellular] + Thiosulfate [extracellular] <=> 3 Sodium [cytoplasm] + Thiosulfate [cytoplasm] | several | - | Slc13a1 | -
Thromboxane A2 transport | Thromboxane A2 [extracellular] <=> Thromboxane A2 [cytoplasm] | several | - | - | -
Tyramine O-sulfate transport (diffusion) | Tyramine O-Sulfate [cytoplasm] => Tyramine O-Sulfate [extracellular] | several | - | - | -
Uracil transport via facilated diffusion | Uracil [extracellular] <=> Uracil [cytoplasm] | several | - | Slc29a2 | -
Uridine facilated transport in cytosol | Uridine [extracellular] <=> Uridine [cytoplasm] | several | - | Slc29a2 or Slc29a1 | -
Xenobiotic transport | Omega Hydroxy Hexadecanoate (N-C16:0) [extracellular] <=> Omega Hydroxy Hexadecanoate (N-C16:0) [cytoplasm] | several | - | - | -
Omega hydroxy testosterone transport | W Hydroxy Testosterone [cytoplasm] <=> W Hydroxy Testosterone [extracellular] | several | - | - | -
Cholesterol ester transporter | Cholesterol Ester [extracellular] <=> Cholesterol Ester [cytoplasm] | several | - | - | -
Cholesterol ester transporter | Cholesterol Ester [extracellular] <=> Cholesterol Ester [cytoplasm] | several | - | - | -
24 trihydroxy cholesterol transport | (24S)-7Alpha,24-Dihydroxycholesterol [cytoplasm] <=> (24S)-7Alpha,24-Dihydroxycholesterol [extracellular] | several | - | - | -
25 trihydroxy cholesterol transport | 7Alpha,25-Dihydroxycholesterol [cytoplasm] <=> 7Alpha,25-Dihydroxycholesterol [extracellular] | several | - | - | -
27 trihydroxy cholesterol transport | 7Alpha,27-Dihydroxycholesterol [cytoplasm] <=> 7Alpha,27-Dihydroxycholesterol [extracellular] | several | - | - | -
Facilitated diffusion | Uridine-5'-TrIphosphate [cytoplasm] <=> Uridine-5'-TrIphosphate [extracellular] | several | - | - | -
ATP-binding Cassette (ABC) TCDB:3.A.1.204.5 | ATP [endoplasmic_reticulum] + H2O [endoplasmic_reticulum] + Cholesterol [endoplasmic_reticulum] => ADP [endoplasmic_reticulum] + H+ [endoplasmic_reticulum] + Orthophosphate [endoplasmic_reticulum] + Cholesterol [extracellular] | several | - | Abcg5 and Abcg8 | -
CHOLESTTDe vesicular transport | Cholesterol [cytoplasm] <=> Cholesterol [extracellular] | several | - | - | -
Free diffusion | Hydrosulfide [cytoplasm] <=> Hydrosulfide [extracellular] | several | - | - | -
Spermidine excretion  cytosol to extracellular | Spermidine [cytoplasm] <=> Spermidine [extracellular] | several | - | - | -
Resistance-Nodulation-Cell Division (RND) TCDB:2.A.65.1.1 | Sodium [extracellular] + Bilirubin [extracellular] => Sodium [cytoplasm] + Bilirubin [cytoplasm] | several | - | Cp | -
Citrate transport via sodium symport | Sodium [extracellular] + Citrate [extracellular] => Sodium [cytoplasm] + Citrate [cytoplasm] | several | - | Slc25a1 or Slc13a5 | -
Citrate transport via sodium symport | 4 Sodium [extracellular] + Citrate [extracellular] <=> 4 Sodium [cytoplasm] + Citrate [cytoplasm] | several | - | Slc13a5 | -
ATP Exporter (ATP-E) TCDB:9.A.6.1.1 | ATP [cytoplasm] <=> ATP [extracellular] | several | - | - | -
Free diffusion | Formaldehyde [extracellular] <=> Formaldehyde [cytoplasm] | several | - | - | -
ATP-binding Cassette (ABC) TCDB:3.A.1.211.1 | H2O [cytoplasm] + ATP [cytoplasm] + Hexadecanoate (N-C16:0) [cytoplasm] => ADP [cytoplasm] + H+ [cytoplasm] + Orthophosphate [cytoplasm] + Hexadecanoate (N-C16:0) [extracellular] | several | - | Abca1 | -
ATP-binding Cassette (ABC) TCDB:3.A.1.211.1 | H2O [cytoplasm] + ATP [cytoplasm] + Octadecenoate (N-C18:1) [cytoplasm] => ADP [cytoplasm] + H+ [cytoplasm] + Orthophosphate [cytoplasm] + Octadecenoate (N-C18:1) [extracellular] | several | - | Abca1 | -
ATP-binding Cassette (ABC) TCDB:3.A.1.211.1 | H2O [cytoplasm] + ATP [cytoplasm] + Decanoate (N-C10:0) [cytoplasm] => ADP [cytoplasm] + H+ [cytoplasm] + Orthophosphate [cytoplasm] + Decanoate (N-C10:0) [extracellular] | several | - | Abca1 | -
ATP-binding Cassette (ABC) TCDB:3.A.1.208.15 | H2O [cytoplasm] + ATP [cytoplasm] + Reduced Glutathione [cytoplasm] => ADP [cytoplasm] + H+ [cytoplasm] + Orthophosphate [cytoplasm] + Reduced Glutathione [extracellular] | several | - | Abcc5 | -
Phosphate transport in/out via Na+ symporter | 1.5 Sodium [extracellular] + Orthophosphate [extracellular] <=> Orthophosphate [cytoplasm] + 1.5 Sodium [cytoplasm] | several | - | Slc20a1 or Slc20a2 | -
Transport of Alanylalanine by the apical PEPT1 amino acid transporters across the brush border cells of the enterocytes of the intestine and renal cells | H+ [extracellular] + D-Alanyl-D-Alanine [extracellular] => H+ [cytoplasm] + D-Alanyl-D-Alanine [cytoplasm] | several | - | Slc15a1 | -
Transport of L-Ascorbate by SVCT1 or SVCT2 transporter | H2O [cytoplasm] + ATP [cytoplasm] + 2 Sodium [extracellular] + L-Ascorbate [extracellular] => ADP [cytoplasm] + H+ [cytoplasm] + Orthophosphate [cytoplasm] + 2 Sodium [cytoplasm] + L-Ascorbate [cytoplasm] | several | - | Slc23a1 or Slc23a2 | -
Transport of Glycyl-glycine by the apical PEPT1 amino acid transporters across the brush border cells of the enterocytes of the intestine and renal cells | Glycyl-Glycine [extracellular] => Glycyl-Glycine [cytoplasm] | several | - | Slc15a1 | -
Transport of Glycylproline by the apical PEPT1 amino acid transporters across the brush border cells of the enterocytes of the intestine and renal cells | H+ [extracellular] + Glycylproline [extracellular] => H+ [cytoplasm] + Glycylproline [cytoplasm] | several | - | Slc15a1 | -
Transport of Leucylleucine by the apical PEPT1 amino acid transporters across the brush border cells of the enterocytes of the intestine and renal cells | H+ [extracellular] + Leucylleucine [extracellular] => H+ [cytoplasm] + Leucylleucine [cytoplasm] | several | - | Slc15a1 | -
Transport of Prolylglycine by the apical PEPT1 amino acid transporters across the brush border cells of the enterocytes of the intestine and renal cells | H+ [extracellular] + L-Prolinylglycine [extracellular] => H+ [cytoplasm] + L-Prolinylglycine [cytoplasm] | several | - | Slc15a1 | -
Transport of taurine into the intestinal cells by PAT1 | H+ [extracellular] + Taurine [extracellular] => H+ [cytoplasm] + Taurine [cytoplasm] | several | - | Slc36a1 | -
Biotin transport via sodium symport | H2O [cytoplasm] + ATP [cytoplasm] + 2 Sodium [extracellular] + Biotin [extracellular] => ADP [cytoplasm] + H+ [cytoplasm] + Orthophosphate [cytoplasm] + 2 Sodium [cytoplasm] + Biotin [cytoplasm] | several | - | Slc5a6 | -
Hydrolysis of Cholesterol Ester by Cholesterol Esterase | H2O + Cholesterol Ester => H+ + Cholesterol + R Total | extracellular | - | Lipa | -
RTOTAL transport | R Total [extracellular] <=> R Total [cytoplasm] | several | - | - | -
Uptake of Rtotal by enterocytes | ATP [cytoplasm] + CoA [cytoplasm] + R Total [extracellular] => AMP [cytoplasm] + Diphosphate [cytoplasm] + R Total Coenzyme A [cytoplasm] | several | - | Slc27a4 | -
Transport of q10 | Ubiquinone-10 [extracellular] <=> Ubiquinone-10 [cytoplasm] | several | - | - | -
Uptake of food iron by DMT1 transporter | H+ [extracellular] + Iron (Fe2+) [extracellular] => H+ [cytoplasm] + Iron (Fe2+) [cytoplasm] | several | - | Slc11a2 | -
Ferric iron uptake, plasma membrane | Iron (Fe3+) [cytoplasm] => Iron (Fe3+) [extracellular] | several | - | Slc40a1 | -
Acid phosphatase  extracellular  secreted | H2O + Flavin Mononucleotide => Orthophosphate + Riboflavin | extracellular | 3.1.3.102, 3.1.3.2 | Acp1 or Akp3 | -
Heme transport | Protoheme [cytoplasm] => Protoheme [extracellular] | several | - | Slc46a1 or Flvcr1 | -
Transport of ubiquinol into lymph | Ubiquinol-10 [cytoplasm] <=> Ubiquinol-10 [extracellular] | several | - | - | -
Uptake of Rtotal2 by enterocytes | ATP [cytoplasm] + CoA [cytoplasm] + R Total 2 Position [extracellular] => AMP [cytoplasm] + Diphosphate [cytoplasm] + R Total 2 Coenzyme A [cytoplasm] | several | - | Slc27a4 | -
Transport of 3-(4-hydroxyphenyl)pyruvate | 3-(4-Hydroxyphenyl)Pyruvate [extracellular] <=> 3-(4-Hydroxyphenyl)Pyruvate [cytoplasm] | several | - | - | -
Transport of 5-S-methyl-5-thioadenosine | 5-Methylthioadenosine [extracellular] <=> 5-Methylthioadenosine [cytoplasm] | several | - | - | -
Transport of 5-amino-1-(5-phospho-D-ribosyl)imidazole-4-carboxamide(2-) | 5-Amino-1-(5-Phospho-D-Ribosyl)Imidazole-4-Carboxamide [extracellular] <=> 5-Amino-1-(5-Phospho-D-Ribosyl)Imidazole-4-Carboxamide [cytoplasm] | several | - | - | -
Transport of N-carbamoyl-L-aspartate | N-Carbamoyl-L-Aspartate [extracellular] <=> N-Carbamoyl-L-Aspartate [cytoplasm] | several | - | - | -
L-iduronate transport, extracellular | L-Iduronate [extracellular] <=> L-Iduronate [cytoplasm] | several | - | - | -
Transport of 3-Ureidopropionate | N-Carbamoyl-Beta-Alaninate [extracellular] <=> N-Carbamoyl-Beta-Alaninate [cytoplasm] | several | - | - | -
Transport of Creatinine | Creatinine [extracellular] <=> Creatinine [cytoplasm] | several | - | - | -
Transport of Choline Phosphate | Choline Phosphate [extracellular] <=> Choline Phosphate [cytoplasm] | several | - | - | -
Transport of Cystine | L-Cystathionine [extracellular] <=> L-Cystathionine [cytoplasm] | several | - | - | -
Transport of dCMP | Deoxycytidylic Acid [extracellular] <=> Deoxycytidylic Acid [cytoplasm] | several | - | - | -
Transport of Ethanolamine Phosphate | Ethanolamine Phosphate [extracellular] <=> Ethanolamine Phosphate [cytoplasm] | several | - | - | -
Glycero 3 phosphocholine transport  extracellular to cytosol | Glycerophosphocholine [extracellular] <=> Glycerophosphocholine [cytoplasm] | several | - | - | -
Transport of D-Glucuronate | D-Glucuronate [extracellular] <=> D-Glucuronate [cytoplasm] | several | - | - | -
Transport of L-2-Aminoadipate | L-2-Aminoadipate [extracellular] <=> L-2-Aminoadipate [cytoplasm] | several | - | - | -
Transport of UDP-Glucuronate | Uridine-5'-Diphosphate-Glucuronate [extracellular] <=> Uridine-5'-Diphosphate-Glucuronate [cytoplasm] | several | - | - | -
Transport of Orotidylic Acid | Orotidine 5'-Phosphate [extracellular] <=> Orotidine 5'-Phosphate [cytoplasm] | several | - | - | -
Water And Glycerol Transport by Aqp | H2O [extracellular] + Glycerol [extracellular] <=> H2O [cytoplasm] + Glycerol [cytoplasm] | several | - | Aqp3 or Aqp7 or Aqp9 | -
Leukotriene Transport by ABCa8 | H2O [cytoplasm] + ATP [cytoplasm] + Leukotriene C4 [extracellular] => ADP [cytoplasm] + H+ [cytoplasm] + Orthophosphate [cytoplasm] + Leukotriene C4 [cytoplasm] | several | - | Abca8b | -
Nicotinate Transport by Smct1 | Sodium [extracellular] + Nicotinate [extracellular] <=> Sodium [cytoplasm] + Nicotinate [cytoplasm] | several | - | Slc5a8 | -
Heme Transport by ABCg2 | H2O [cytoplasm] + ATP [cytoplasm] + Protoheme [cytoplasm] => ADP [cytoplasm] + H+ [cytoplasm] + Orthophosphate [cytoplasm] + Protoheme [extracellular] | several | - | Abcg2 | -
Bile Acid Transport by ABCa8 | H2O [cytoplasm] + ATP [cytoplasm] + Taurocholic acid [extracellular] => ADP [cytoplasm] + H+ [cytoplasm] + Orthophosphate [cytoplasm] + Taurocholic acid [cytoplasm] | several | - | Abca8b | -
CAMP transport (ATP-dependent) | H2O [cytoplasm] + ATP [cytoplasm] + 3,5-Cyclic Adenosine Monophosphate [cytoplasm] => ADP [cytoplasm] + H+ [cytoplasm] + Orthophosphate [cytoplasm] + 3,5-Cyclic Adenosine Monophosphate [extracellular] | several | - | Abcc4 or Abcc5 | -
CGMP transport (ATP-dependent) | H2O [cytoplasm] + ATP [cytoplasm] + 3,5-Cyclic Guanosine Monophosphate [cytoplasm] => ADP [cytoplasm] + H+ [cytoplasm] + Orthophosphate [cytoplasm] + 3,5-Cyclic Guanosine Monophosphate [extracellular] | several | - | Abcc4 or Abcc5 | -
Cholesterol efflux (ATP depedent) | H2O [cytoplasm] + ATP [cytoplasm] + Cholesterol [cytoplasm] => ADP [cytoplasm] + H+ [cytoplasm] + Orthophosphate [cytoplasm] + Cholesterol [extracellular] | several | - | Abca1 or (Abcg5 and Abcg8) | -
Retinol transport via faciliated diffusion | Retinol [extracellular] => Retinol [cytoplasm] | several | - | (Rbp4 and Stra6 and Rbp1) or (Rbp4 and Stra6 and Rbp2) | -
Glycine cleavage system  mitochondrial | CO2 + NADH + Ammonium + 5,10-Methylenetetrahydrofolate => NAD+ + Glycine + 5,6,7,8-Tetrahydrofolate | mitochondrion | 1.4.4.2, 1.8.1.4, 2.1.2.10 | Amt | -
Transport of O-Acetylcarnitine | Sodium [cytoplasm] + O-Acetylcarnitine [cytoplasm] <=> Sodium [extracellular] + O-Acetylcarnitine [extracellular] | several | - | Slc22a5 | -
Transport of O-Propanoylcarnitine | Sodium [cytoplasm] + O-Propanoylcarnitine [cytoplasm] => Sodium [extracellular] + O-Propanoylcarnitine [extracellular] | several | - | Slc22a5 | -
Transport of O-Propanoylcarnitine, Sodium Symport | O-Propanoylcarnitine [cytoplasm] <=> O-Propanoylcarnitine [extracellular] | several | - | - | -
Formation of Glycerol-3-Phosphate | Glycerol 2-Phosphate <=> Glycerol 3-Phosphate | cytoplasm | - | - | -
Transport of 15(S)-HPETE, Active Transport | H2O [cytoplasm] + ATP [cytoplasm] + 15S-Hydroperoxyeicosatetraenoate [cytoplasm] => ADP [cytoplasm] + H+ [cytoplasm] + Orthophosphate [cytoplasm] + 15S-Hydroperoxyeicosatetraenoate [extracellular] | several | - | - | -
Transport of 3-Methoxytyramine, Diffusion | 3-Methoxytyramine [cytoplasm] <=> 3-Methoxytyramine [extracellular] | several | - | - | -
Diffusion of 4-Acetamidobutanoate | 4-Acetamidobutanoate [extracellular] <=> 4-Acetamidobutanoate [cytoplasm] | several | - | - | -
Transport of 4- (Trimethylammonio)Butanoate, Sodium Symport | Sodium [cytoplasm] + 4-(Trimethylammonio)Butanoate [cytoplasm] <=> Sodium [extracellular] + 4-(Trimethylammonio)Butanoate [extracellular] | several | - | - | -
Transport of Cholesta-5, 7-Dien-3Beta-Ol, Diffusion | Cholesta-5,7-Dien-3Beta-Ol [cytoplasm] <=> Cholesta-5,7-Dien-3Beta-Ol [extracellular] | several | - | - | -
Diffusion of N(2)-Acetyl-L-Ornithine | N(2)-Acetyl-L-Ornithine [cytoplasm] <=> N(2)-Acetyl-L-Ornithine [extracellular] | several | - | - | -
Transport of Adipic Acid, Diffusion | Adipic Acid [cytoplasm] <=> Adipic Acid [extracellular] | several | - | - | -
Transport of S-Adenosyl-L-Methionine, Paracellular Transport | S-Adenosyl-L-Methionine [cytoplasm] <=> S-Adenosyl-L-Methionine [extracellular] | several | - | - | -
S-Adenosyl-L-Methionine:Histamine N-Tele-Methyltransferase, Extracellular | Histamine + S-Adenosyl-L-Methionine => H+ + S-Adenosyl-L-Homocysteine + N(Tele)-Methylhistaminium | extracellular | - | Hnmt | -
Facilitated Diffusion Through Uniport Oct1 into Extracellular Space | N(Tele)-Methylhistaminium [cytoplasm] <=> N(Tele)-Methylhistaminium [extracellular] | several | - | Slc22a3 | -
Secretion of 19-Hydroxyandrost-4-Ene-3, 17-Dione | 19-Hydroxyandrost-4-Ene-3,17-Dione [cytoplasm] <=> 19-Hydroxyandrost-4-Ene-3,17-Dione [extracellular] | several | - | - | -
Transport of Biliverdin | Sodium [cytoplasm] + Biliverdin [cytoplasm] <=> Sodium [extracellular] + Biliverdin [extracellular] | several | - | - | -
Transport of N-Acetylmethionine, Extracellular | Sodium [cytoplasm] + N-Acetylmethionine [cytoplasm] <=> Sodium [extracellular] + N-Acetylmethionine [extracellular] | several | - | Slc13a3 | -
Transport of 13(S)-HPODE, Diffusion | 13-L-Hydroperoxylinoleic Acid [cytoplasm] <=> 13-L-Hydroperoxylinoleic Acid [extracellular] | several | - | - | -
Transport of 5(S)-HETE, Diffusion | 5-Hydroxyeicosatetraenoate [cytoplasm] <=> 5-Hydroxyeicosatetraenoate [extracellular] | several | - | - | -
Transport of Prostaglandin J2, Diffusion | Prostaglandin J2 [cytoplasm] <=> Prostaglandin J2 [extracellular] | several | - | - | -
Transport of 5, 6-EET, Diffusion | 5,6-Epoxy-8,11,14-eicosatrienoic Acid [cytoplasm] <=> 5,6-Epoxy-8,11,14-eicosatrienoic Acid [extracellular] | several | - | - | -
Transport of 8, 9-EET, Diffusion | 8,9-Epoxyeicosatrienoic Acid [cytoplasm] <=> 8,9-Epoxyeicosatrienoic Acid [extracellular] | several | - | - | -
Transport of 11, 12-EET, FATP | H2O [cytoplasm] + ATP [cytoplasm] + 11,12-Epoxyeicosatrienoic Acid [cytoplasm] => ADP [cytoplasm] + H+ [cytoplasm] + Orthophosphate [cytoplasm] + 11,12-Epoxyeicosatrienoic Acid [extracellular] | several | - | - | -
Transport of 14, 15-EET, Active Transport | H2O [cytoplasm] + ATP [cytoplasm] + 14,15-Epoxy-5,8,11-Eicosatrienoic Acid [cytoplasm] => ADP [cytoplasm] + H+ [cytoplasm] + Orthophosphate [cytoplasm] + 14,15-Epoxy-5,8,11-Eicosatrienoic Acid [extracellular] | several | - | - | -
Transport of 9 (10)-Epome, Diffusion | 9,10-Epoxyoctadecenoic acid (9(10)-EpOME) [cytoplasm] <=> 9,10-Epoxyoctadecenoic acid (9(10)-EpOME) [extracellular] | several | - | - | -
Transport of 12 (13)-Epome, Diffusion | (9Z)-12,13-Epoxyoctadecenoic acid (12(13)-EpOME) [cytoplasm] <=> (9Z)-12,13-Epoxyoctadecenoic acid (12(13)-EpOME) [extracellular] | several | - | - | -
Transport of Androsterone Sulfate | Androsterone Sulfate [cytoplasm] <=> Androsterone Sulfate [extracellular] | several | - | - | -
Transport of 5, 12, 20-Trihete, Active Transport | H2O [cytoplasm] + ATP [cytoplasm] + 5,12,20-Trihete [cytoplasm] => ADP [cytoplasm] + H+ [cytoplasm] + Orthophosphate [cytoplasm] + 5,12,20-Trihete [extracellular] | several | - | - | -
Transport of Elaidic Carnitine by Diffusion | Elaidic carnitine [cytoplasm] <=> Elaidic carnitine [extracellular] | several | - | - | -
Transport of Glycerol-2-Phosphate | 2 H+ [cytoplasm] + Glycerol 2-Phosphate [cytoplasm] <=> 2 H+ [extracellular] + Glycerol 2-Phosphate [extracellular] | several | - | - | -
Glycolate transport via diffusion | Glycolate [extracellular] <=> Glycolate [cytoplasm] | several | - | - | -
Transport of Hexadecanediocacid by Diffusion | Hexadecanediocacid [cytoplasm] <=> Hexadecanediocacid [extracellular] | several | - | - | -
Transport of Homogentisate | Homogentisate [cytoplasm] <=> Homogentisate [extracellular] | several | - | - | -
Transport of Hexanoate, Cytosol | Hexanoyl Coenzyme A (N-C6:0Coenzyme A) [cytoplasm] <=> Hexanoyl Coenzyme A (N-C6:0Coenzyme A) [extracellular] | several | - | - | -
Transport of Indole-3-Acetate | Indole-3-Acetate [cytoplasm] <=> Indole-3-Acetate [extracellular] | several | - | - | -
Transport of W-Carboxy Leukotriene B4, Active Transport | H2O [cytoplasm] + ATP [cytoplasm] + W-Carboxy Leukotriene B4 [cytoplasm] => ADP [cytoplasm] + H+ [cytoplasm] + Orthophosphate [cytoplasm] + W-Carboxy Leukotriene B4 [extracellular] | several | - | - | -
Transport of W-Hydroxyl Leukotriene B4, Intracellular Transport | ATP [endoplasmic_reticulum] + H2O [endoplasmic_reticulum] + W-Hydroxyl Leukotriene B4 [endoplasmic_reticulum] => ADP [endoplasmic_reticulum] + H+ [endoplasmic_reticulum] + Orthophosphate [endoplasmic_reticulum] + W-Hydroxyl Leukotriene B4 [cytoplasm] | several | - | - | -
Transport of W-Hydroxyl Leukotriene B4, Active Transport | H2O [cytoplasm] + ATP [cytoplasm] + W-Hydroxyl Leukotriene B4 [cytoplasm] => ADP [cytoplasm] + H+ [cytoplasm] + Orthophosphate [cytoplasm] + W-Hydroxyl Leukotriene B4 [extracellular] | several | - | - | -
Transport of Linoleyl Carnitine, Diffusion | Linoleyl Carnitine [cytoplasm] <=> Linoleyl Carnitine [extracellular] | several | - | - | -
Transport of L-Pipecolic Acid by Sodium Symport, Extracellular | Sodium [cytoplasm] + L-Pipecolic Acid [cytoplasm] <=> Sodium [extracellular] + L-Pipecolic Acid [extracellular] | several | - | - | -
Transport of Lathosterol, Diffusion | 5Alpha-Cholest-7-En-3Beta-Ol [cytoplasm] <=> 5Alpha-Cholest-7-En-3Beta-Ol [extracellular] | several | - | - | -
Transport of (R)-Mevalonate | (R)-Mevalonate [cytoplasm] <=> (R)-Mevalonate [extracellular] | several | - | - | -
Transport of N-Acetyl-L-Aspartate | 3 Sodium [cytoplasm] + N-Acetyl-L-Aspartate [cytoplasm] <=> 3 Sodium [extracellular] + N-Acetyl-L-Aspartate [extracellular] | several | - | - | -
Transport of N- (Omega)-Hydroxyarginine, Diffusion | N-(Omega)-Hydroxyarginine [cytoplasm] <=> N-(Omega)-Hydroxyarginine [extracellular] | several | - | - | -
Transport of Phenylacetate by Diffusion | Phenylacetate [cytoplasm] <=> Phenylacetate [extracellular] | several | - | - | -
Transport of L-Saccharopinate, Extracellular | L-Saccharopinate [cytoplasm] <=> L-Saccharopinate [extracellular] | several | - | - | -
Transport of Sebacic Acid by Diffusion | Sebacicacid [cytoplasm] <=> Sebacicacid [extracellular] | several | - | - | -
Transport of Suberic Acid by Diffusion | Suberic Acid [cytoplasm] <=> Suberic Acid [extracellular] | several | - | - | -
Transport of N6, N6, N6-Trimethyl-L-Lysine, Diffusion | N6,N6,N6-Trimethyl-L-Lysine [cytoplasm] <=> N6,N6,N6-Trimethyl-L-Lysine [extracellular] | several | - | - | -
Transport of Tetradecenoate (N-C14:1), Diffusion | 9E-Tetradecenoic Acid (N-C14:1) [cytoplasm] <=> 9E-Tetradecenoic Acid (N-C14:1) [extracellular] | several | - | - | -
Secretion of Phenylacetylglycine | Phenylacetylglycine [cytoplasm] => Phenylacetylglycine [extracellular] | several | - | - | -
P-Cresol Uptake into the Liver | P-Cresol [extracellular] => P-Cresol [cytoplasm] | several | - | - | -
Secretion of P-Cresol Sulfate | P-Cresol Sulfate [cytoplasm] => P-Cresol Sulfate [extracellular] | several | - | - | -
Transport of L-Normetanephrine | L-Normetanephrine [extracellular] <=> L-Normetanephrine [cytoplasm] | several | - | - | -
Transport of Metanephrine | Metanephrine [extracellular] <=> Metanephrine [cytoplasm] | several | - | - | -
Transport of Maltotetraose, Reversible | Maltotetraose [extracellular] <=> Maltotetraose [cytoplasm] | several | - | - | -
Transport of 1-Methylnicotinamide | 1-Methylnicotinamide [extracellular] <=> 1-Methylnicotinamide [cytoplasm] | several | - | - | -
Transport of 5,6,7,8-Tetrahydrobiopterin | 5,6,7,8-Tetrahydrobiopterin [cytoplasm] <=> 5,6,7,8-Tetrahydrobiopterin [extracellular] | several | - | - | -
Transport of AlaArgCys, Extracellular | H+ [extracellular] + Alanyl-Arginyl-Cysteine [extracellular] <=> H+ [cytoplasm] + Alanyl-Arginyl-Cysteine [cytoplasm] | several | - | Slc15a1 or Slc15a2 | -
Transport of AlaArgGly, Extracellular | H+ [extracellular] + Alanyl-Arginyl-Glycine [extracellular] <=> H+ [cytoplasm] + Alanyl-Arginyl-Glycine [cytoplasm] | several | - | Slc15a1 or Slc15a2 | -
Transport of AlaAsnLeu, Extracellular | H+ [extracellular] + Alanyl-Asparaginyl-Leucine [extracellular] <=> H+ [cytoplasm] + Alanyl-Asparaginyl-Leucine [cytoplasm] | several | - | Slc15a1 or Slc15a2 | -
Transport of AlaGlyLys, Extracellular | H+ [extracellular] + Alanyl-Glycyl-Lysine [extracellular] <=> H+ [cytoplasm] + Alanyl-Glycyl-Lysine [cytoplasm] | several | - | Slc15a1 or Slc15a2 | -
Transport of AlaHisAla, Extracellular | H+ [extracellular] + Alanyl-Histidyl-Alanine [extracellular] <=> H+ [cytoplasm] + Alanyl-Histidyl-Alanine [cytoplasm] | several | - | Slc15a1 or Slc15a2 | -
Transport of AlaLysThr, Extracellular | H+ [extracellular] + Alanyl-Lysine-Threonine [extracellular] <=> H+ [cytoplasm] + Alanyl-Lysine-Threonine [cytoplasm] | several | - | Slc15a1 or Slc15a2 | -
Transport of ArgAlaAla, Extracellular | H+ [extracellular] + Arginyl-Alanyl-Alanine [extracellular] <=> H+ [cytoplasm] + Arginyl-Alanyl-Alanine [cytoplasm] | several | - | Slc15a1 or Slc15a2 | -
Transport of ArgAlaPhe, Extracellular | H+ [extracellular] + Arginyl-Alanine-Phenylalanine [extracellular] <=> H+ [cytoplasm] + Arginyl-Alanine-Phenylalanine [cytoplasm] | several | - | Slc15a1 or Slc15a2 | -
Transport of ArgAlaThr, Extracellular | H+ [extracellular] + Arginyl-Alanyl-Threonine [extracellular] <=> H+ [cytoplasm] + Arginyl-Alanyl-Threonine [cytoplasm] | several | - | Slc15a1 or Slc15a2 | -
Transport of ArgArg, Extracellular | H+ [extracellular] + Arginyl-Arginine [extracellular] <=> H+ [cytoplasm] + Arginyl-Arginine [cytoplasm] | several | - | Slc15a1 or Slc15a2 | -
Transport of ArgArgLys, Extracellular | H+ [extracellular] + Arginyl-Arginyl-Lysine [extracellular] <=> H+ [cytoplasm] + Arginyl-Arginyl-Lysine [cytoplasm] | several | - | Slc15a1 or Slc15a2 | -
Transport of ArgArgMet, Extracellular | H+ [extracellular] + Arginyl-Arginyl-Metheonine [extracellular] <=> H+ [cytoplasm] + Arginyl-Arginyl-Metheonine [cytoplasm] | several | - | Slc15a1 or Slc15a2 | -
Transport of ArgCysGly, Extracellular | H+ [extracellular] + Arginyl-Cystinyl-Glycine [extracellular] <=> H+ [cytoplasm] + Arginyl-Cystinyl-Glycine [cytoplasm] | several | - | Slc15a1 or Slc15a2 | -
Transport of ArgCysSer, Extracellular | H+ [extracellular] + Arginyl-Cystinyl-Serine [extracellular] <=> H+ [cytoplasm] + Arginyl-Cystinyl-Serine [cytoplasm] | several | - | Slc15a1 or Slc15a2 | -
Transport of ArgGluGlu, Extracellular | H+ [extracellular] + Arginyl-Glutamyl-Glutamate [extracellular] <=> H+ [cytoplasm] + Arginyl-Glutamyl-Glutamate [cytoplasm] | several | - | Slc15a1 or Slc15a2 | -
Transport of ArgGluPro, Extracellular | H+ [extracellular] + Arginyl-Glutamyl-Proline [extracellular] <=> H+ [cytoplasm] + Arginyl-Glutamyl-Proline [cytoplasm] | several | - | Slc15a1 or Slc15a2 | -
Transport of ArgGlyGly, Extracellular | H+ [extracellular] + Arginyl-Glycyl-Glycine [extracellular] <=> H+ [cytoplasm] + Arginyl-Glycyl-Glycine [cytoplasm] | several | - | Slc15a1 or Slc15a2 | -
Transport of ArgHisThr, Extracellular | H+ [extracellular] + Arginyl-Histidyl-Threonine [extracellular] <=> H+ [cytoplasm] + Arginyl-Histidyl-Threonine [cytoplasm] | several | - | Slc15a1 or Slc15a2 | -
Transport of ArgLeuPhe, Extracellular | H+ [extracellular] + Arginyl-Leucyl-Phenylalanine [extracellular] <=> H+ [cytoplasm] + Arginyl-Leucyl-Phenylalanine [cytoplasm] | several | - | Slc15a1 or Slc15a2 | -
Transport of ArgLysAsp, Extracellular | H+ [extracellular] + Arginyl-Lysyl-Aspartate [extracellular] <=> H+ [cytoplasm] + Arginyl-Lysyl-Aspartate [cytoplasm] | several | - | Slc15a1 or Slc15a2 | -
Transport of ArgPheArg, Extracellular | H+ [extracellular] + Arginyl-Phenylalanine-Arginine [extracellular] <=> H+ [cytoplasm] + Arginyl-Phenylalanine-Arginine [cytoplasm] | several | - | Slc15a1 or Slc15a2 | -
Transport of ArgProMet, Extracellular | H+ [extracellular] + Arginyl-Prolyl-Methionine [extracellular] <=> H+ [cytoplasm] + Arginyl-Prolyl-Methionine [cytoplasm] | several | - | Slc15a1 or Slc15a2 | -
Transport of ArgProThr, Extracellular | H+ [extracellular] + Arginyl-Prolyl-Threonine [extracellular] <=> H+ [cytoplasm] + Arginyl-Prolyl-Threonine [cytoplasm] | several | - | Slc15a1 or Slc15a2 | -
Transport of ArgSerSer, Extracellular | H+ [extracellular] + Arginyl-Seryl-Serine [extracellular] <=> H+ [cytoplasm] + Arginyl-Seryl-Serine [cytoplasm] | several | - | Slc15a1 or Slc15a2 | -
Transport of ArgtyrVal, Extracellular | H+ [extracellular] + Argtyrval [extracellular] <=> H+ [cytoplasm] + Argtyrval [cytoplasm] | several | - | Slc15a1 or Slc15a2 | -
Transport of ArgValCys, Extracellular | H+ [extracellular] + Arginyl-Valyl-Cysteine [extracellular] <=> H+ [cytoplasm] + Arginyl-Valyl-Cysteine [cytoplasm] | several | - | Slc15a1 or Slc15a2 | -
Transport of ArgValTrp, Extracellular | H+ [extracellular] + Arginyl-Valyl-Tryptophan [extracellular] <=> H+ [cytoplasm] + Arginyl-Valyl-Tryptophan [cytoplasm] | several | - | Slc15a1 or Slc15a2 | -
Transport of AsnAsnArg, Extracellular | H+ [extracellular] + Asparaginyl-Asparaginyl-Arginine [extracellular] <=> H+ [cytoplasm] + Asparaginyl-Asparaginyl-Arginine [cytoplasm] | several | - | Slc15a1 or Slc15a2 | -
Transport of AsnCysCys, Extracellular | H+ [extracellular] + Asparaginyl-Cysteinyl-Cysteine [extracellular] <=> H+ [cytoplasm] + Asparaginyl-Cysteinyl-Cysteine [cytoplasm] | several | - | Slc15a1 or Slc15a2 | -
Transport of AsnMetPro, Extracellular | H+ [extracellular] + Asparaginyl-Methionyl-Proline [extracellular] <=> H+ [cytoplasm] + Asparaginyl-Methionyl-Proline [cytoplasm] | several | - | Slc15a1 or Slc15a2 | -
Transport of AsnPheAsp, Extracellular | H+ [extracellular] + Asparaginyl-Phenylalanyl-Aspartate [extracellular] <=> H+ [cytoplasm] + Asparaginyl-Phenylalanyl-Aspartate [cytoplasm] | several | - | Slc15a1 or Slc15a2 | -
Transport of AsnPheCys, Extracellular | H+ [extracellular] + Asparaginyl-Phenylalanyl-Cysteine [extracellular] <=> H+ [cytoplasm] + Asparaginyl-Phenylalanyl-Cysteine [cytoplasm] | several | - | Slc15a1 or Slc15a2 | -